Alanine, aspartate and glutamate metabolism in Rickettsia felis Marseille-URRWFXCal2
Subsystem of KBase model GCF_000012145.1, a genome-scale metabolic model of Rickettsia felis Marseille-URRWFXCal2. It holds 8 reactions and 4 genes.
The model file names no subsystems; reactions are grouped by the subsystem or pathway that their identifiers have in BiGG, VMH, KEGG or MetaCyc, so a group may be only a fragment of its pathway.

1. L-Alanine:NAD+ oxidoreductase (deaminating) (rxn00278_c0), EC 1.4.1.1
   NADH + NH3 + Pyruvate + H+ → H2O + NAD + L-Alanine  (cytosol)

2. N-Carbamoyl-L-aspartate amidohydrolase (rxn00341_c0), EC 3.5.1.7
   CO2 + NH3 + L-Aspartate → H2O + 2 H+ + N-Carbamoyl-L-aspartate  (cytosol)

3. L-Aspartate:ammonia ligase (AMP-forming) (rxn00340_c0), EC 6.3.1.1, 6.3.5.4
   ATP + NH3 + L-Aspartate → PPi + AMP + 2 H+ + L-Asparagine  (cytosol)

4. L-Glutamate:NAD+ oxidoreductase (deaminating) (rxn00182_c0), EC 1.4.1.2, 1.4.1.3, 1.4.1.4
   H2O + NAD + L-Glutamate ⇌ NADH + NH3 + 2-Oxoglutarate + H+  (cytosol)
   Genes: RF_RS06400

5. L-Aspartate:2-oxoglutarate aminotransferase (rxn00260_c0), EC 2.6.1.1
   2-Oxoglutarate + L-Aspartate ⇌ L-Glutamate + Oxaloacetate  (cytosol)
   Genes: RF_RS00400

6. L-Glutamate:ammonia ligase (ADP-forming) (rxn00187_c0), EC 6.3.1.2
   ATP + NH3 + L-Glutamate → ADP + Phosphate + L-Glutamine + H+  (cytosol)
   Genes: RF_RS03900

7. L-Glutamate:NADP+ oxidoreductase (transaminating) (rxn00085_c0), EC 1.4.1.13
   NADP + 2 L-Glutamate ⇌ NADPH + 2-Oxoglutarate + L-Glutamine + H+  (cytosol)
   Genes: RF_RS00025

8. L-glutamine:D-fructose-6-phosphate isomerase (deaminating) (rxn00555_c0), EC 2.6.1.16
   L-Glutamine + D-fructose-6-phosphate → L-Glutamate + D-Glucosamine phosphate  (cytosol)